One subsystem of 203.100 (emmamglass/PATHGENN), a genome-scale metabolic model of Campylobacter rectus: 6 reactions and 7 genes.
The model file names no subsystems; reactions are grouped by the subsystem or pathway that their identifiers have in BiGG, VMH, KEGG or MetaCyc, so a group may be only a fragment of its pathway.
Identifiers like crx:CRECT_1257 are KEGG genes, often of other species, which seem to stand in for this genome's matching genes.

1. 2-Methylisocitrate Dehydratase, EC 4.2.1.99
   cis-2-Methylaconitate + H2O <-> Methylisocitrate  (cytosol)
   Genes: crx:CRECT_1257

2. ATP:propanoate phosphotransferase, EC 2.7.2.1, 2.7.2.15
   Propionate + ATP <-> ADP + Propionyl phosphate  (cytosol)
   Genes: crx:CRECT_1158

3. PTAALT-RXN, EC 2.3.1.-, 2.3.1.222, 2.3.1.8
   Propionyl-CoA + Phosphate <-> Propionyl phosphate + CoA  (cytosol)
   Genes: crx:CRECT_1157

4. R02528, EC 1.1.1.-
   NADPH + H+ + 2-Oxopropanal <-> Acetol + NADP  (cytosol)
   Genes: crx:CRECT_2399

5. 1-Aminocyclopropane-1-Carboxylate Deaminase, EC 3.5.99.7, 4.1.99.4-
   1-Aminocyclopropane-1-carboxylate + H2O <-> NH3 + 2-Oxobutyrate  (cytosol)
   Genes: crx:CRECT_0941

6. 2-oxobutanoate:ferredoxin 2-oxidoreductase (CoA-propanoylating), EC 1.2.7.1, 1.2.7.2
   CoA + 2-Oxobutyrate + 2 Oxidizedferredoxin <-> CO2 + H+ + Propionyl-CoA + 2 Reducedferredoxin  (cytosol)
   Genes: nam:NAMH_0241 or sted:SPTER_09430

Subsystem: Propanoate metabolism